Cardiolipin Biosynthesis CL(18:1(9Z)/18:1(9Z)/20:5(5Z,8Z,11Z,14Z,17Z)/22:5(7Z,10Z,13Z,16Z,19Z)) (SMP0214712)

Organism: Homo sapiens
Category: Metabolic

Reactions among these elements:
1. Dihydroxyacetone phosphate + NADH => Glycerol 3-phosphate + NAD; catalyst: Glycerol-3-phosphate dehydrogenase [NAD(+)], cytoplasmic (GPD1)
2. Oleoyl-CoA + Glycerol 3-phosphate => Coenzyme A + LysoPA(18:1(9Z)/0:0); catalyst: Glycerol-3-phosphate acyltransferase (GPAM), glycerol-3-phosphate acyltransferase
3. LysoPA(18:1(9Z)/0:0) + Oleoyl-CoA => PA(18:1(9Z)/18:1(9Z)) + Coenzyme A; catalyst: 1-Acyl-sn-glycerol-3-phosphate acyltransferase epsilon (AGPAT5)
4. Cytidine triphosphate + PA(18:1(9Z)/18:1(9Z)) => Pyrophosphate + CDP-DG(18:1(9Z)/18:1(9Z)); catalyst: Phosphatidate cytidylyltransferase 2 (CDS2)
5. CDP-DG(18:1(9Z)/18:1(9Z)) + Glycerol 3-phosphate => PGP(18:1(9Z)/18:1(9Z)) + Cytidine monophosphate; catalyst: CDP-diacylglycerol--glycerol-3-phosphate 3-phosphatidyltransferase, mitochondrial (PGS1)

Proteins:
Glycerol-3-phosphate dehydrogenase [NAD(+)], cytoplasmic (GPD1, P21695); 1-Acyl-sn-glycerol-3-phosphate acyltransferase epsilon (AGPAT5, Q9NUQ2); Phosphatidate cytidylyltransferase 2 (CDS2, O95674); CDP-diacylglycerol--glycerol-3-phosphate 3-phosphatidyltransferase, mitochondrial (PGS1, Q32NB8); Phosphatidylglycerophosphatase and protein-tyrosine phosphatase 1 (PTPMT1, Q8WUK0); Cardiolipin synthase (CRLS1, Q9UJA2); Glycerol-3-phosphate acyltransferase

Genes in the diagram:
GPAM

Metabolites:
CDP-DG(18:1(9Z)/18:1(9Z)); Coenzyme A; Cytidine monophosphate; Cytidine triphosphate; Dihydroxyacetone phosphate; Glycerol 3-phosphate; Hydrogen Ion; LysoPA(18:1(9Z)/0:0); NAD; NADH; Oleoyl-CoA; PA(18:1(9Z)/18:1(9Z)); PG(16:0/16:0); PGP(18:1(9Z)/18:1(9Z)); Phosphate; Pyrophosphate; Water

Summary:
Cardiolipin (CL) is an important component of the inner mitochondrial membrane where it constitutes about 20% of the total lipid composition. It is essential for the optimal function of numerous enzymes that are involved in mitochondrial energy metabolism (Wikipedia). Cardiolipin biosynthesis occurs mainly in the mitochondria, but there also exists an alternative synthesis route for CDP-diacylglycerol that takes place in the endoplasmic reticulum. This second route may supplement this pathway. All membrane-localized enzymes are coloured dark green in the image. First, dihydroxyacetone phosphate (or glycerone phosphate) from glycolysis is used by the cytosolic enzyme glycerol-3-phosphate dehydrogenase [NAD(+)] to synthesize sn-glycerol 3-phosphate. Second, the mitochondrial outer membrane enzyme glycerol-3-phosphate acyltransferase esterifies an acyl-group to the sn-1 position of sn-glycerol 3-phosphate to form 1-acyl-sn-glycerol 3-phosphate (lysophosphatidic acid or LPA). Third, the enzyme 1-acyl-sn-glycerol-3-phosphate acyltransferase converts LPA into phosphatidic acid (PA or 1,2-diacyl-sn-glycerol 3-phosphate) by esterifying an acyl-group to the sn-2 position of the glycerol backbone. PA is then transferred to the inner mitochondrial membrane to continue cardiolipin synthesis. Fourth, magnesium-dependent phosphatidate cytidylyltransferase catalyzes the conversion of PA into CDP-diacylglycerol. Fifth, CDP-diacylglycerol--glycerol-3-phosphate 3-phosphatidyltransferase synthesizes phosphatidylglycerophosphate (PGP). Sixth, phosphatidylglycerophosphatase and protein-tyrosine phosphatase dephosphorylates PGP to form phosphatidylglycerol (PG). Last, cardiolipin synthase catalyzes the synthesis of cardiolipin by transferring a phosphatidyl group from a second CDP-diacylglycerol to PG. It requires a divalent metal cation cofactor.

References:
PMID 16678169, PMID 21173190, PMID 22409430, PMID 16460752, PMID 24549054, PMID 7772607, PMID 14702039, PMID 17974005